complete metabolite info (LewisLabUCSD/celegans_reconciliation): Histidine metabolism
Organism: an organism or community that the file does not name
8 reactions and 10 genes.

1. L-histidine ammonia-lyase (urocanate-forming)
   L-Histidine [cytosol] -> Ammonium [cytosol] + Urocanate [extracellular space]
   Genes: haly-1

2. 4,5-Dihydro-4-oxo-5-imidazolepropanoate hydro-lyase
   H2O [cytosol] + Urocanate [extracellular space] -> 4-Imidazolone-5-propanoate [cytosol]
   Genes: Y51H4A.7

3. imidazolonepropionase
   H2O [cytosol] + 4-Imidazolone-5-propanoate [cytosol] -> H+ [mitochondrion] + N-Formimidoyl-L-glutamate [cytosol]
   Genes: T12A2.1

4. formimidoylglutamate deiminase
   3 H+ [mitochondrion] + H2O [cytosol] + N-Formimidoyl-L-glutamate [cytosol] -> Ammonium [cytosol] + N-Formyl-L-glutamate [cytosol]
   Genes: cpin-1

5. N-formylglutamate deformylase
   H2O [cytosol] + N-Formyl-L-glutamate [cytosol] -> 2 H+ [mitochondrion] + L-Glutamate [cytosol] + Formate [cytosol]
   Genes: unknown gene

6. L-histidine carboxy-lyase (histamine-forming)
   H+ [mitochondrion] + L-Histidine [cytosol] -> CO2 [extracellular space] + L-Histidyl-tRNA(His) [cytosol]
   Genes: bas-1 or basl-1 or hdl-1 or tdc-1

7. N-Methylhistamine:oxygen oxidoreductase (deaminating) (copper-containing)
   H2O [cytosol] + O2 [extracellular space] + N-Methylhistamine [cytosol] -> Hydrogen peroxide [nucleus] + Ammonium [cytosol] + 3-Methylimidazole acetaldehyde [cytosol]
   Genes: amx-2

8. 3-Methylimidazole acetaldehyde:NAD+ oxidoreductase
   H2O [cytosol] + NAD+ [cytosol] + 3-Methylimidazole acetaldehyde [cytosol] <-> 2 H+ [mitochondrion] + NADH [extracellular space] + 3-Methylimidazoleacetic acid [cytosol]
   Genes: alh-5